Biotin metabolism in Klebsiella pneumoniae subsp pneumoniae KPNIH2
Subsystem of AGORA2 Klebsiella pneumoniae subsp pneumoniae KPNIH2, a genome-scale metabolic model of Klebsiella pneumoniae subsp pneumoniae KPNIH2, version 2.01. It holds 19 reactions and 17 genes.
Reactions are grouped by the subsystem they have in other AGORA2 strains.

- L-alanine + H+ + Pimeloyl-CoA <=> 8-Amino-7-oxononanoate + CO2 + CoA in the cytoplasm. 8-amino-7-oxononanoate synthase (EC 2.3.1.47), no gene assigned.
- 8-Amino-7-oxononanoate + S-Adenosyl-L-methionine <=> S-Adenosyl-4-methylthio-2-oxobutanoate + 7,8-Diaminononanoate in the cytoplasm. adenosylmethionine-8-amino-7-oxononanoate transaminase (EC 2.6.1.62), encoded by 1087441.3.418.peg or 1087441.3.629.peg.
- ATP + CO2 + 7,8-Diaminononanoate => ADP + Dethiobiotin + 3 H+ + phosphate in the cytoplasm. dethiobiotin synthase (EC 6.3.3.3), encoded by 1087441.3.414.peg or 1087441.3.4741.peg.
- S-Adenosyl-L-methionine + Dethiobiotin + Sulfur => Biotin + 5-Deoxyadenosine + H+ + L-methionine in the cytoplasm. Biotin synthase (EC 2.8.1.6), encoded by 1087441.3.417.peg.
- Biotin amide + H2O <=> Biotin + Ammonium in the cytoplasm. Biotin-amide amidohydrolase, encoded by KPNIH2_RS09465 or KPNIH2_RS15675 or WP_002883011.1.
- d-biotin d-sulfoxide + H+ + NADH => Biotin + H2O + NAD+ in the cytoplasm. Biotin sulfoxide reductase (EC 1.-.-.-), encoded by WP_004151652.1 or KPNIH2_RS25020 or KPNIH2_RS02260 or WP_004152428.1.
- d-biotin d-sulfoxide + H+ + NADPH => Biotin + H2O + NADP+ in the cytoplasm. Biotin sulfoxide reductase (EC 1.-.-.-), encoded by WP_004152428.1 or KPNIH2_RS02260 or KPNIH2_RS25020 or WP_004151652.1.
- Holocarboxylase (biotin covalent bound to Lys residue of apoC) + ATP + Bicarbonate => ADP + Carboxybiotin-carboxyl-carrier protein + H+ + phosphate in the cytoplasm. biotin-carboxyl-carrier-protein:carbon-dioxide ligase (ADP-forming), encoded by (KPNIH2_RS23365 and KPNIH2_RS00755 and unknown gene and KPNIH2_RS23370) or WP_004143002.1.
- Biocytin + H2O => Biotin + L-lysine in the cytoplasm. Biotinidase (Biotin) (EC 3.5.1.12), encoded by KPNIH2_RS09465 or KPNIH2_RS15675 or WP_002883011.1.
- S-Adenosyl-L-methionine + Malonyl-CoA => S-Adenosyl-L-homocysteine + Malonyl-CoA methyl ester in the cytoplasm. Malonyl-CoA methyltransferase BioC (EC 2.1.1.197), no gene assigned.
- H+ + Malonyl-[acyl-carrier protein] + Malonyl-CoA methyl ester => 3-ketoglutaryl-ACP methyl ester + CO2 + CoA in the cytoplasm. Malonyl-CoA condensation catalyzed by FabH, no gene assigned.
- 3-ketoglutaryl-ACP methyl ester + H+ + NADPH => 3-hydroxyglutaryl-ACP methyl ester + NADP+ in the cytoplasm. 3-ketoacyl-ACP-reductase (FabG), no gene assigned.
- 3-hydroxyglutaryl-ACP methyl ester => Enoylglutaryl-ACP methyl ester + H2O in the cytoplasm. 3-hydroxyacyl-ACP-dehydratase (FabZ), no gene assigned.
- Enoylglutaryl-ACP methyl ester + H+ + NADPH => Glutaryl-ACP methyl ester + NADP+ in the cytoplasm. Enoyl-ACP-reductase (FabI), no gene assigned.
- Glutaryl-ACP methyl ester + H+ + Malonyl-[acyl-carrier protein] => 3-ketopimeloyl-ACP methyl ester + acyl carrier protein + CO2 in the cytoplasm. Glutaryl-ACP condensation catalyzed by FabB or FabF, no gene assigned.
- 3-ketopimeloyl-ACP methyl ester + H+ + NADPH => 3-hydroxypimeloyl-ACP methyl ester + NADP+ in the cytoplasm. 3-ketoacyl-ACP-reductase (FabG), no gene assigned.
- 3-hydroxypimeloyl-ACP methyl ester => Enoylpimeloyl-ACP methyl ester + H2O in the cytoplasm. 3-hydroxyacyl-ACP-dehydratase (FabZ), no gene assigned.
- Enoylpimeloyl-ACP methyl ester + H+ + NADPH => NADP+ + Pimeloyl-ACP methyl ester in the cytoplasm. Enoyl-ACP-reductase (FabI), no gene assigned.
- H2O + Pimeloyl-ACP methyl ester => H+ + methanol + Pimeloyl-ACP in the cytoplasm. Cleavage of ester from pimeloyl-ACP methyl ester (BioH) (EC 3.1.1.85), encoded by 1087441.3.1678_4.peg.